Metabolism of xenobiotics by cytochrome P450 in an organism or community that the file does not name
Subsystem of Nmeningitidis (ParkinsonLab/Architect), a genome-scale metabolic model of an organism or community that the file does not name. It holds 31 reactions and 3 genes.

- (1R,2S)-Naphthalene 1,2-oxide; (1R,2S)-Naphthalene epoxide + Glutathione; 5-L-Glutamyl-L-cysteinylglycine; N-(N-gamma-L-Glutamyl-L-cysteinyl)glycine; gamma-L-Glutamyl-L-cysteinyl-glycine; GSH; Reduced glutathione <-> (1R)-Hydroxy-(2R)-glutathionyl-1,2-dihydronaphthalene in the cytosol. (1R)-hydroxy-(2R)-glutathionyl-1,2-dihydronaphthalene glutathione-lyase (epoxide-forming) (EC 2.5.1.18), encoded by AAF42282_pep_chromosome_ASM880v1_Chromosome_2047651_2048256__1_gene_NMB1953_transcript_AAF42282_gene_biotype_protein_coding_transcript_biotype_protein_coding_gene_symbol_sspA_description_stringent_starvation_protein_A.
- (1S,2R)-Naphthalene 1,2-oxide; (1S,2R)-Naphthalene epoxide + Glutathione; 5-L-Glutamyl-L-cysteinylglycine; N-(N-gamma-L-Glutamyl-L-cysteinyl)glycine; gamma-L-Glutamyl-L-cysteinyl-glycine; GSH; Reduced glutathione <-> (1R)-Glutathionyl-(2R)-hydroxy-1,2-dihydronaphthalene in the cytosol. (1R)-glutathionyl-(2R)-hydroxy-1,2-dihydronaphthalene glutathione-lyase (epoxide-forming) (EC 2.5.1.18), encoded by AAF42282_pep_chromosome_ASM880v1_Chromosome_2047651_2048256__1_gene_NMB1953_transcript_AAF42282_gene_biotype_protein_coding_transcript_biotype_protein_coding_gene_symbol_sspA_description_stringent_starvation_protein_A.
- (1S,2R)-Naphthalene 1,2-oxide; (1S,2R)-Naphthalene epoxide + Glutathione; 5-L-Glutamyl-L-cysteinylglycine; N-(N-gamma-L-Glutamyl-L-cysteinyl)glycine; gamma-L-Glutamyl-L-cysteinyl-glycine; GSH; Reduced glutathione <-> (1S)-Hydroxy-(2S)-glutathionyl-1,2-dihydronaphthalene in the cytosol. (1S)-hydroxy-(2S)-glutathionyl-1,2-dihydronaphthalene glutathione-lyase (epoxide-forming) (EC 2.5.1.18), encoded by AAF42282_pep_chromosome_ASM880v1_Chromosome_2047651_2048256__1_gene_NMB1953_transcript_AAF42282_gene_biotype_protein_coding_transcript_biotype_protein_coding_gene_symbol_sspA_description_stringent_starvation_protein_A.
- (1R,2S)-Naphthalene 1,2-oxide; (1R,2S)-Naphthalene epoxide <-> 1-Naphthol; alpha-Naphthol in the cytosol. rxn04816, no gene assigned.
- (1S,2R)-Naphthalene 1,2-oxide; (1S,2R)-Naphthalene epoxide <-> 1-Naphthol; alpha-Naphthol in the cytosol. rxn04817, no gene assigned.
- (1R,2S)-Naphthalene 1,2-oxide; (1R,2S)-Naphthalene epoxide <-> 2-Naphthol; beta-Naphthol in the cytosol. rxn04818, no gene assigned.
- (1S,2R)-Naphthalene 1,2-oxide; (1S,2R)-Naphthalene epoxide <-> 2-Naphthol; beta-Naphthol in the cytosol. rxn04819, no gene assigned.
- 1-Nitronaphthalene-7,8-oxide + Glutathione; 5-L-Glutamyl-L-cysteinylglycine; N-(N-gamma-L-Glutamyl-L-cysteinyl)glycine; gamma-L-Glutamyl-L-cysteinyl-glycine; GSH; Reduced glutathione <-> 1-Nitro-7-hydroxy-8-glutathionyl-7,8-dihydronaphthalene in the cytosol. 1-nitro-7-hydroxy-8-glutathionyl-7,8-dihydronaphthalene glutathione-lyase (epoxide-forming) (EC 2.5.1.18), encoded by AAF42282_pep_chromosome_ASM880v1_Chromosome_2047651_2048256__1_gene_NMB1953_transcript_AAF42282_gene_biotype_protein_coding_transcript_biotype_protein_coding_gene_symbol_sspA_description_stringent_starvation_protein_A.
- 1-Nitronaphthalene-7,8-oxide + Glutathione; 5-L-Glutamyl-L-cysteinylglycine; N-(N-gamma-L-Glutamyl-L-cysteinyl)glycine; gamma-L-Glutamyl-L-cysteinyl-glycine; GSH; Reduced glutathione <-> 1-Nitro-7-glutathionyl-8-hydroxy-7,8-dihydronaphthalene in the cytosol. 1-nitro-7-glutathionyl-8-hydroxy-7,8-dihydronaphthalene glutathione-lyase (epoxide-forming) (EC 2.5.1.18), encoded by AAF42282_pep_chromosome_ASM880v1_Chromosome_2047651_2048256__1_gene_NMB1953_transcript_AAF42282_gene_biotype_protein_coding_transcript_biotype_protein_coding_gene_symbol_sspA_description_stringent_starvation_protein_A.
- 1-Nitronaphthalene-5,6-oxide + Glutathione; 5-L-Glutamyl-L-cysteinylglycine; N-(N-gamma-L-Glutamyl-L-cysteinyl)glycine; gamma-L-Glutamyl-L-cysteinyl-glycine; GSH; Reduced glutathione <-> 1-Nitro-5-hydroxy-6-glutathionyl-5,6-dihydronaphthalene in the cytosol. 1-nitro-5-hydroxy-6-glutathionyl-5,6-dihydronaphthalene glutathione-lyase (epoxide-forming) (EC 2.5.1.18), encoded by AAF42282_pep_chromosome_ASM880v1_Chromosome_2047651_2048256__1_gene_NMB1953_transcript_AAF42282_gene_biotype_protein_coding_transcript_biotype_protein_coding_gene_symbol_sspA_description_stringent_starvation_protein_A.
- 1-Nitronaphthalene-5,6-oxide + Glutathione; 5-L-Glutamyl-L-cysteinylglycine; N-(N-gamma-L-Glutamyl-L-cysteinyl)glycine; gamma-L-Glutamyl-L-cysteinyl-glycine; GSH; Reduced glutathione <-> 1-Nitro-5-glutathionyl-6-hydroxy-5,6-dihydronaphthalene in the cytosol. 1-nitro-5-glutathionyl-6-hydroxy-5,6-dihydronaphthalene glutathione-lyase (epoxide-forming) (EC 2.5.1.18), encoded by AAF42282_pep_chromosome_ASM880v1_Chromosome_2047651_2048256__1_gene_NMB1953_transcript_AAF42282_gene_biotype_protein_coding_transcript_biotype_protein_coding_gene_symbol_sspA_description_stringent_starvation_protein_A.
- Bromobenzene-3,4-oxide; Bromobenzene-3,4-epoxide + Glutathione; 5-L-Glutamyl-L-cysteinylglycine; N-(N-gamma-L-Glutamyl-L-cysteinyl)glycine; gamma-L-Glutamyl-L-cysteinyl-glycine; GSH; Reduced glutathione <-> 3,4-Dihydro-3-hydroxy-4-S-glutathionyl bromobenzene in the cytosol. 3,4-dihydro-3-hydroxy-4-S-glutathionyl bromobenzene glutathione-lyase (epoxide-forming) (EC 2.5.1.18), encoded by AAF42282_pep_chromosome_ASM880v1_Chromosome_2047651_2048256__1_gene_NMB1953_transcript_AAF42282_gene_biotype_protein_coding_transcript_biotype_protein_coding_gene_symbol_sspA_description_stringent_starvation_protein_A.
- Bromobenzene-2,3-oxide; Bromobenzene-2,3-epoxide + Glutathione; 5-L-Glutamyl-L-cysteinylglycine; N-(N-gamma-L-Glutamyl-L-cysteinyl)glycine; gamma-L-Glutamyl-L-cysteinyl-glycine; GSH; Reduced glutathione <-> 2,3-Dihydro-2-S-glutathionyl-3-hydroxy bromobenzene in the cytosol. 2,3-dihydro-2-S-glutathionyl-3-hydroxy bromobenzene glutathione-lyase (epoxide-forming) (EC 2.5.1.18), encoded by AAF42282_pep_chromosome_ASM880v1_Chromosome_2047651_2048256__1_gene_NMB1953_transcript_AAF42282_gene_biotype_protein_coding_transcript_biotype_protein_coding_gene_symbol_sspA_description_stringent_starvation_protein_A.
- Bromobenzene-3,4-oxide; Bromobenzene-3,4-epoxide <-> 4-Bromophenol in the cytosol. rxn04876, no gene assigned.
- 4-Bromophenol-2,3-epoxide <-> 4-Bromocatechol in the cytosol. rxn04879, no gene assigned.
- Benzo[a]pyrene-4,5-oxide; Benzo[a]pyrene-4,5-epoxide + Glutathione; 5-L-Glutamyl-L-cysteinylglycine; N-(N-gamma-L-Glutamyl-L-cysteinyl)glycine; gamma-L-Glutamyl-L-cysteinyl-glycine; GSH; Reduced glutathione <-> 4,5-Dihydro-4-hydroxy-5-S-glutathionyl-benzo[a]pyrene in the cytosol. 4,5-dihydro-4-hydroxy-5-S-glutathionyl-benzo[a]pyrene glutathione-lyase (epoxide-forming) (EC 2.5.1.18), encoded by AAF42282_pep_chromosome_ASM880v1_Chromosome_2047651_2048256__1_gene_NMB1953_transcript_AAF42282_gene_biotype_protein_coding_transcript_biotype_protein_coding_gene_symbol_sspA_description_stringent_starvation_protein_A.
- Benzo[a]pyrene-7,8-dihydrodiol + Glutathione; 5-L-Glutamyl-L-cysteinylglycine; N-(N-gamma-L-Glutamyl-L-cysteinyl)glycine; gamma-L-Glutamyl-L-cysteinyl-glycine; GSH; Reduced glutathione <-> 7,8-Dihydro-7-hydroxy-8-S-glutathionyl-benzo[a]pyrene + H2O; Water in the cytosol. 7,8-dihydro-7-hydroxy-8-S-glutathionyl-benzo[a]pyrene hydrolase (EC 2.5.1.18), encoded by AAF42282_pep_chromosome_ASM880v1_Chromosome_2047651_2048256__1_gene_NMB1953_transcript_AAF42282_gene_biotype_protein_coding_transcript_biotype_protein_coding_gene_symbol_sspA_description_stringent_starvation_protein_A.
- Chloral hydrate + NADH; DPNH; Reduced nicotinamide adenine dinucleotide + H+; Hydron <-> Trichloroethanol; 2,2,2-Trichloroethanol + NAD+; NAD; Nicotinamide adenine dinucleotide; DPN; Diphosphopyridine nucleotide; Nadide; beta-NAD+ + H2O; Water in the cytosol. trichloroethanol:NAD+ oxidoreductase (EC 1.1.1.1), encoded by AAF41679_pep_chromosome_ASM880v1_Chromosome_1321440_1322576_1_gene_NMB1304_transcript_AAF41679_gene_biotype_protein_coding_transcript_biotype_protein_coding_description_alcohol_dehydrogenase__class_III or AAF40975_pep_chromosome_ASM880v1_Chromosome_570557_571603__1_gene_NMB0546_transcript_AAF40975_gene_biotype_protein_coding_transcript_biotype_protein_coding_gene_symbol_adhP_description_alcohol_dehydrogenase__propanol_preferring.
- Benzo[a]pyrene-9,10-oxide; Benzo[a]pyrene-9,10-epoxide <-> 9-Hydroxybenzo[a]pyrene in the cytosol. rxn04889, no gene assigned.
- 2,2-Dichloroacetaldehyde + Glutathione; 5-L-Glutamyl-L-cysteinylglycine; N-(N-gamma-L-Glutamyl-L-cysteinyl)glycine; gamma-L-Glutamyl-L-cysteinyl-glycine; GSH; Reduced glutathione <-> S-(2,2-Dichloro-1-hydroxy)ethyl glutathione in the cytosol. S-(2,2-dichloro-1-hydroxy)ethyl-glutathione 2,2-dichloroacetaldehyde-lyase (glutathione-forming) (EC 2.5.1.18), encoded by AAF42282_pep_chromosome_ASM880v1_Chromosome_2047651_2048256__1_gene_NMB1953_transcript_AAF42282_gene_biotype_protein_coding_transcript_biotype_protein_coding_gene_symbol_sspA_description_stringent_starvation_protein_A.
- 1,1-Dichloroethylene epoxide; 2,2-Dichlorooxirane + Glutathione; 5-L-Glutamyl-L-cysteinylglycine; N-(N-gamma-L-Glutamyl-L-cysteinyl)glycine; gamma-L-Glutamyl-L-cysteinyl-glycine; GSH; Reduced glutathione <-> 2-(S-Glutathionyl)acetyl chloride + Hydrochloric acid; HCl; Hydrogen chloride; Hydrochloride in the cytosol. 1,1-dichloroethylene-epoxide:glutathione S-(chloroepoxyethyl)transferase [2-(S-glutathionyl)acetyl-chloride-forming] (EC 2.5.1.18), encoded by AAF42282_pep_chromosome_ASM880v1_Chromosome_2047651_2048256__1_gene_NMB1953_transcript_AAF42282_gene_biotype_protein_coding_transcript_biotype_protein_coding_gene_symbol_sspA_description_stringent_starvation_protein_A.
- Chloroacetyl chloride + Glutathione; 5-L-Glutamyl-L-cysteinylglycine; N-(N-gamma-L-Glutamyl-L-cysteinyl)glycine; gamma-L-Glutamyl-L-cysteinyl-glycine; GSH; Reduced glutathione <-> S-(2-Chloroacetyl)glutathione + Hydrochloric acid; HCl; Hydrogen chloride; Hydrochloride in the cytosol. chloroacetyl-chloride:glutathione S-chloroacetyltransferase (EC 2.5.1.18), encoded by AAF42282_pep_chromosome_ASM880v1_Chromosome_2047651_2048256__1_gene_NMB1953_transcript_AAF42282_gene_biotype_protein_coding_transcript_biotype_protein_coding_gene_symbol_sspA_description_stringent_starvation_protein_A.
- 2-(S-Glutathionyl)acetyl chloride + Glutathione; 5-L-Glutamyl-L-cysteinylglycine; N-(N-gamma-L-Glutamyl-L-cysteinyl)glycine; gamma-L-Glutamyl-L-cysteinyl-glycine; GSH; Reduced glutathione <-> 2-(S-Glutathionyl)acetyl glutathione + Hydrochloric acid; HCl; Hydrogen chloride; Hydrochloride in the cytosol. 2-(S-glutathionyl)acetyl-chloride:glutathione 2-(S-glutathionyl)acetyltransferase (EC 2.5.1.18), encoded by AAF42282_pep_chromosome_ASM880v1_Chromosome_2047651_2048256__1_gene_NMB1953_transcript_AAF42282_gene_biotype_protein_coding_transcript_biotype_protein_coding_gene_symbol_sspA_description_stringent_starvation_protein_A.
- Trichloroethene; Trichloroethylene; TCE + Glutathione; 5-L-Glutamyl-L-cysteinylglycine; N-(N-gamma-L-Glutamyl-L-cysteinyl)glycine; gamma-L-Glutamyl-L-cysteinyl-glycine; GSH; Reduced glutathione <-> S-(1,2-Dichlorovinyl)glutathione; DCVG + Hydrochloric acid; HCl; Hydrogen chloride; Hydrochloride in the cytosol. trichloroethene:glutathione S-(1,2-dichlorovinyl)transferase (EC 2.5.1.18), encoded by AAF42282_pep_chromosome_ASM880v1_Chromosome_2047651_2048256__1_gene_NMB1953_transcript_AAF42282_gene_biotype_protein_coding_transcript_biotype_protein_coding_gene_symbol_sspA_description_stringent_starvation_protein_A.
- 1,2-Dibromoethane; Ethylene dibromide + Glutathione; 5-L-Glutamyl-L-cysteinylglycine; N-(N-gamma-L-Glutamyl-L-cysteinyl)glycine; gamma-L-Glutamyl-L-cysteinyl-glycine; GSH; Reduced glutathione + H+; Hydron <-> Glutathione episulfonium ion + 2 Hydrobromic acid; HBr in the cytosol. 1,2-dibromoethane:glutathione ethylenetransferase (episulfonium-forming) (EC 2.5.1.18), encoded by AAF42282_pep_chromosome_ASM880v1_Chromosome_2047651_2048256__1_gene_NMB1953_transcript_AAF42282_gene_biotype_protein_coding_transcript_biotype_protein_coding_gene_symbol_sspA_description_stringent_starvation_protein_A.
- 2-Bromoacetaldehyde + Glutathione; 5-L-Glutamyl-L-cysteinylglycine; N-(N-gamma-L-Glutamyl-L-cysteinyl)glycine; gamma-L-Glutamyl-L-cysteinyl-glycine; GSH; Reduced glutathione <-> S-(Formylmethyl)glutathione + Hydrobromic acid; HBr in the cytosol. 2-bromoacetaldehyde:glutathione S-(formylmethyl)transferase (EC 2.5.1.18), encoded by AAF42282_pep_chromosome_ASM880v1_Chromosome_2047651_2048256__1_gene_NMB1953_transcript_AAF42282_gene_biotype_protein_coding_transcript_biotype_protein_coding_gene_symbol_sspA_description_stringent_starvation_protein_A.
- Aflatoxin B1-exo-8,9-epoxide; 2,3-Epoxyaflatoxin B1 + Glutathione; 5-L-Glutamyl-L-cysteinylglycine; N-(N-gamma-L-Glutamyl-L-cysteinyl)glycine; gamma-L-Glutamyl-L-cysteinyl-glycine; GSH; Reduced glutathione <-> Aflatoxin B1exo-8,9-epoxide-GSH; 8,9-Dihydro-8-(S-glutathionyl)-9-hydroxyaflatoxin B1 in the cytosol. glutathione-S-transferase (EC 2.5.1.18), encoded by AAF42282_pep_chromosome_ASM880v1_Chromosome_2047651_2048256__1_gene_NMB1953_transcript_AAF42282_gene_biotype_protein_coding_transcript_biotype_protein_coding_gene_symbol_sspA_description_stringent_starvation_protein_A.
- 4-[(Hydroxymethyl)nitrosoamino]-1-(3-pyridinyl)-1-butanone <-> 4-(Nitrosoamino)-1-(3-pyridinyl)-1-butanone + Formaldehyde; Methanal; Oxomethane; Oxomethylene; Methylene oxide; Formalin in the cytosol. R09431, no gene assigned.
- alpha-[3-[(Hydroxymethyl)nitrosoamino]propyl]-3-pyridinemethanol <-> alpha-[3-(Nitrosoamino)propyl]-3-pyridinemethanol + Formaldehyde; Methanal; Oxomethane; Oxomethylene; Methylene oxide; Formalin in the cytosol. R09432, no gene assigned.
- 4-Hydroxy-4-(methylnitrosoamino)-1-(3-pyridinyl)-1-butanone <-> 4-Oxo-1-(3-pyridyl)-1-butanone; gamma-Oxo-3-pyridinebutanal; 4-Oxo-4-(pyridin-3-yl)butanal; 3-Succinoylsemialdehyde-pyridine + N-Nitrosomethanamine in the cytosol. R09433, no gene assigned.
- 1-(Methylnitrosoamino)-4-(3-pyridinyl)-1,4-butanediol <-> 5-(3-Pyridyl)-2-hydroxytetrahydrofuran + N-Nitrosomethanamine in the cytosol. R09434, no gene assigned.

Genes: AAF42282_pep_chromosome_ASM880v1_Chromosome_2047651_2048256__1_gene_NMB1953_transcript_AAF42282_gene_biotype_protein_coding_transcript_biotype_protein_coding_gene_symbol_sspA_description_stringent_starvation_protein_A, AAF41679_pep_chromosome_ASM880v1_Chromosome_1321440_1322576_1_gene_NMB1304_transcript_AAF41679_gene_biotype_protein_coding_transcript_biotype_protein_coding_description_alcohol_dehydrogenase__class_III, AAF40975_pep_chromosome_ASM880v1_Chromosome_570557_571603__1_gene_NMB0546_transcript_AAF40975_gene_biotype_protein_coding_transcript_biotype_protein_coding_gene_symbol_adhP_description_alcohol_dehydrogenase__propanol_preferring